ZS_bin_11_pep (JianfengLiu1/Biohydrogen_GEMs_iMeta): Reactions with no subsystem
Organism: an organism or community that the file does not name
7 reactions and 2 genes.

- H+ + NADH + O2 -> Hydrogen peroxide + NAD+ in the cytosol. NADH oxidase (EC 1.6.3.1, 1.6.3.3), encoded by ZS_bin_11_GM001096.
- GTP + Thymidine -> DTMP + GDP + H+ in the cytosol. Thymidine kinase GTPThymidine, encoded by ZS_bin_11_GM000778.
- 0.000223 10-Formyltetrahydrofolate + 0.513689 L-Alanine + 0.000223 S-Adenosyl-L-methionine + 0.295792 L-Arginine + 0.241055 L-Asparagine + 0.241055 L-Aspartate + 54.1248 ATP + 0.005205 Calcium + 0.005205 Chloride + 0.000576 CoA + 0.0001 Co2+ + 0.133508 CTP + 0.000709 Copper + 0.09158 L-Cysteine + 0.026166 DATP + 0.027017 DCTP + 0.027017 DGTP + 0.026166 DTTP + 0.000223 FAD + 0.006715 Fe2+ + 0.007808 Iron (Fe3+) + 0.26316 L-Glutamine + 0.26316 L-Glutamate + 0.612638 Glycine + 0.215096 GTP + 48.6015 H2O + 0.094738 L-Histidine + 0.290529 L-Isoleucine + 0.195193 Potassium + 0.450531 L-Leucine + 0.343161 L-Lysine + 0.153686 L-Methionine + 0.008675 Magnesium + 0.000223 5,10-Methylenetetrahydrofolate + 0.000691 Manganese + 0.0001 Menaquinol 8 + 0.001831 NAD+ + 0.000447 NADP+ + 0.185265 L-Phenylalanine + 0.221055 L-Proline + 0.000223 Pyridoxal 5'-phosphate + 0.000223 Riboflavin C17H20N4O6 + 0.215792 L-Serine + 0.004338 Sulfate + 0.000223 5,6,7,8-Tetrahydrofolate + 0.000223 Thiamine diphosphate + 0.253687 L-Threonine + 0.056843 L-Tryptophan + 0.137896 L-Tyrosine + 0.1 Undecaprenyl-diphospho-N-acetylmuramoyl-(N-acetylglucosamine)-L-ala-D-glu-meso-2,6-diaminopimeloyl-D-ala-D-ala + 0.144104 UTP + 0.423162 L-Valine + 0.000341 Zinc -> 53.95 ADP + 53.95 H+ + 53.9457 Phosphate + 0.773903 Diphosphate in the cytosol. Biomass reaction, no gene assigned.
- 2-Amino-4-hydroxy-6-(erythro-1,2,3-trihydroxypropyl)dihydropteridine triphosphate + H2O -> 2 Amino 4 hydroxy 6 hydroxymethyl 7 8 dihydropteridine + Glycolaldehyde + Inorganic triphosphate in the cytosol. 6-pyruvoyl tetrahydro pterin synthase(2ahhmp forming), no gene assigned.
- H+ + Ammonia + 5-Phospho-alpha-D-ribose 1-diphosphate -> Diphosphate + 5-Phospho-beta-D-ribosylamine in the cytosol. PRBT, no gene assigned.
- NADH <-> NAD+ in the cytosol. NADH, no gene assigned.
- NADPH <-> NADP+ in the cytosol. NADPH, no gene assigned.